One subsystem of iTSA525 (Wheaties91/ctherm_tsacch_coculture), a genome-scale metabolic model of an organism or community that the file does not name: 34 reactions and 26 genes.

reaction | equation | compartment | EC | gene rule | PMID
D-alanine-D-alanineligase(reversible) | ATP + 2 D-Alanine ⇌ H+ + ADP + Phosphate + D-Alanyl-D-alanine | cytoplasm | 6.3.2.4 | D__alanine____D__alanine_ligase | -
N-acetylmuramoyl-L-alanineamidase | H2O + N-Acetyl-D-muramoyl-L-alanine → L-Alanine + N-Acetyl-D-muramoate | cytoplasm | 3.5.1.28 | cell_wall_hydrolase_autolysin_0330 or cell_wall_hydrolase_SleB_0687 or spore_cortex__lytic_enzyme or cell_wall_hydrolase_autolysin_0907 or N__acetylmuramoyl__L__alanine_amidase_CwlD or cell_wall_hydrolase_SleB_1624 or cell_wall_hydrolase_autolysin_2066 or cell_wall_hydrolase_autolysin_2552 | -
glycerol-3-phosphate cytidylyl transferase | H+ + Glycerol 3-phosphate + CTP → Diphosphate + CDPglycerol | cytoplasm | 2.7.7.39 | - | -
lipoteichoic acid synthesis n24 linked unsubstituted | 24 CDPglycerol + 0.001 diglucosyl 1,2-diacylglycerol, T. saccharolyticum specific → 24 H+ + 24 CMP + 0.001 lipoteichoic acid n24 linked unsubstituted, T. saccharolyticum specific | cytoplasm | - | - | -
lipoteichoic acid synthesis n24 linked glucose substituted | 24 UDP-glucose + 0.001 lipoteichoic acid n24 linked unsubstituted, T. saccharolyticum specific → 24 H+ + 24 UDP + 0.001 Stearoyllipoteichoic acid (n=24), linked, glucose substituted | cytoplasm | - | - | -
lipoteichoic acid synthesis n24 linked N acetylglucosamine substituted | 0.001 lipoteichoic acid n24 linked unsubstituted, T. saccharolyticum specific + 24 UDP-N-acetyl-D-glucosamine → 24 H+ + 24 UDP + 0.001 Stearoyllipoteichoic acid (n=24), linked, N-acetyl-D-glucosamine | cytoplasm | - | - | -
lipoteichoic acid synthesis n24 unliked D alanine substituted | 24 ATP + 24 D-Alanine + 0.001 lipoteichoic acid n24 linked unsubstituted, T. saccharolyticum specific → 24 H+ + 24 Diphosphate + 24 AMP + 0.001 Stearoyllipoteichoic acid (n=24), linked, D-alanine substituted | cytoplasm | - | - | -
glycerol teichoic acid n45 unlinked unsubstituted | 45 CDPglycerol + UDP-N-acetyl-D-glucosamine + UDP-N-acetyl-D-mannosamine → 46 H+ + 45 CMP + UDP + UMP + glycerol teichoic acid n45 unlinked unsubstituted, T. saccharolyticum specific | cytoplasm | - | - | -
glycerol teichoic acid n45 unlinked D ala substituted | 45 ATP + 45 H2O + 45 D-Alanine + 45 CDPglycerol + UDP-N-acetyl-D-glucosamine + UDP-N-acetyl-D-mannosamine → 91 H+ + 45 Diphosphate + 45 AMP + 45 CMP + UDP + UMP + glycerol teichoic acid n45 unlinked D ala substituted, T. saccharolyticum specific | cytoplasm | - | - | -
glycerol teichoic acid n45 unlinked glucose substituted | 45 H2O + 45 CDPglycerol + 45 UDP-glucose + UDP-N-acetyl-D-glucosamine + UDP-N-acetyl-D-mannosamine → 91 H+ + 45 CMP + 46 UDP + UMP + glycerol teichoic acid n45 unlinked glucose substituted, T. saccharolyticum specific | cytoplasm | - | - | -
glycerol-3-phosphate O-acyltransferase | Glycerol 3-phosphate + 0.011 Tetradecanoyl-CoA (n-C14:0CoA) + 0.485 Iso C150 CoA C36H60N7O17P3S1 + 0.112 Anteiso C150 CoA + 0.036 Iso C160 CoA + 0.066 Palmitoyl-CoA (n-C16:0CoA) + 0.209 Iso C170 CoA + 0.081 Anteiso C170 CoA → Coenzyme A + 0.001 1-Acyl-sn-glycerol 3-phosphate, T. saccharolyticum specific | cytoplasm | - | - | -
1-acylglycerol-3-phosphate O-acyltransferase | 0.001 1-Acyl-sn-glycerol 3-phosphate, T. saccharolyticum specific + 0.011 Tetradecanoyl-CoA (n-C14:0CoA) + 0.485 Iso C150 CoA C36H60N7O17P3S1 + 0.112 Anteiso C150 CoA + 0.036 Iso C160 CoA + 0.066 Palmitoyl-CoA (n-C16:0CoA) + 0.209 Iso C170 CoA + 0.081 Anteiso C170 CoA → Coenzyme A + 0.001 1,2-diacyl-sn-glycerol 3-phosphate, T. saccharolyticum specific | cytoplasm | 2.3.1.51 | phospholipid_glycerol_acyltransferase_1068 or phospholipid_glycerol_acyltransferase_1876 | -
phosphatidic acid phosphatase | H2O + 0.001 1,2-diacyl-sn-glycerol 3-phosphate, T. saccharolyticum specific → Phosphate + 0.001 1,2-Diacylglycerol, T. saccharolyticum specific | cytoplasm | 3.1.3.4 | - | -
diacylglycerol kinase | ATP + 0.001 1,2-Diacylglycerol, T. saccharolyticum specific → H+ + ADP + 0.001 1,2-diacyl-sn-glycerol 3-phosphate, T. saccharolyticum specific | cytoplasm | 2.7.1.107 | Tsac_2045 | -
phosphatidate cytidylyltransferase | H+ + 0.001 1,2-diacyl-sn-glycerol 3-phosphate, T. saccharolyticum specific + CTP → Phosphate + 0.001 CDP-diacylglycerol, T. saccharolyticum specific | cytoplasm | 2.7.7.41 | phosphatidate_cytidylyltransferase | -
CDPdiacylglycerolsn glycerol 3 phosphate 3 phosphatidyltransferase | 0.001 CDP-diacylglycerol, T. saccharolyticum specific + Glycerol 3-phosphate → H+ + 0.001 Phosphatidylglycerophosphate, T. saccharolyticum specific + CMP | cytoplasm | 2.7.8.5 | CDP__diacylglycerol/glycerol__3__phosphate_3__phosphatidyltransferase | -
Phosphatidylglycerophosphate phosphohydrolase | H2O + 0.001 Phosphatidylglycerophosphate, T. saccharolyticum specific → Phosphate + 0.001 phosphatidylglycerol, T. saccharolyticum specific | cytoplasm | 3.1.3.27 | - | -
cardiolipin synthase | 0.002 phosphatidylglycerol, T. saccharolyticum specific → 0.001 Cardiolipin, T. saccharolyticum specific + Glycerol | cytoplasm | 6.3.4.3 | Formate____tetrahydrofolate_ligase | -
lysylphosphatidylglycerol synthesis | ATP + 0.001 phosphatidylglycerol, T. saccharolyticum specific + L-Lysine → H+ + Diphosphate + AMP + 0.001 lysylphophatidylglycerol, T. saccharolyticum specific | cytoplasm | - | - | -
CDP diacylglycerol serine O phosphatidyl transferase | 0.001 CDP-diacylglycerol, T. saccharolyticum specific + L-Serine → H+ + CMP + 0.001 phosphatidylserine, T. saccharolyticum specific | cytoplasm | 2.7.8.8 | - | -
phosphatidylserine decarboxylase | 0.001 phosphatidylserine, T. saccharolyticum specific → CO2 + 0.001 phosphatidylethanolamine, T. saccharolyticum specific | cytoplasm | 4.1.1.65 | - | -
UDP glucosyltransferase diglucosyl | 0.001 1,2-Diacylglycerol, T. saccharolyticum specific + 2 UDP-glucose → 2 H+ + 2 UDP + 0.001 diglucosyl 1,2-diacylglycerol, T. saccharolyticum specific | cytoplasm | - | Monogalactosyldiacylglycerol_synthase | -
UDP glucosyl transferase monoglucosyl | 0.001 1,2-Diacylglycerol, T. saccharolyticum specific + UDP-glucose → H+ + UDP + 0.001 monoglucosyl 1 2 diacylglycerol, T. saccharolyticum specific | cytoplasm | - | - | -
UDP glucosyltransferase triglucosyl | 0.001 1,2-Diacylglycerol, T. saccharolyticum specific + 3 UDP-glucose → 3 H+ + 3 UDP + 0.001 triglucosyl 1 2 diacylglycerol, T. saccharolyticum specific | cytoplasm | - | - | -
glutamateracemase | D-Glutamate ⇌ L-Glutamate | cytoplasm | 5.1.1.3 | Glutamate_racemase | -
Peptidoglycan subunit synthesis | Undecaprenyl-diphospho-N-acetylmuramoyl-(N-acetylglucosamine)-L-ala-D-glu-meso-2,6-diaminopimeloyl-D-ala-D-ala → H+ + Peptidoglycan subunit, T. saccharolyticum specific + Undecaprenyl diphosphate | cytoplasm | 4.2.1.24 | delta__aminolevulinic_acid_dehydratase | -
undecaprenyl-diphosphatase | H2O + Undecaprenyl diphosphate → H+ + Phosphate + Undecaprenyl phosphate | cytoplasm | - | Undecaprenyl__diphosphatase | -
phospho-N-acetylmuramoyl-pentapeptide-transferase (meso-2,6-diaminopimelate) | Undecaprenyl phosphate + UDP-N-acetylmuramoyl-L-alanyl-D-glutamyl-meso-2,6-diaminopimeloyl-D-alanyl-D-alanine → UMP + Undecaprenyl-diphospho-N-acetylmuramoyl-L-alanyl-D-glutamyl-meso-2,6-diaminopimeloyl-D-alanyl-D-alanine | cytoplasm | 2.7.8.13 | Phospho__N__acetylmuramoyl__pentapeptide__transferase | -
undecaprenol kinase (reversible) | ATP + Undecaprenol ⇌ H+ + ADP + Undecaprenyl phosphate | cytoplasm | 2.7.1.66 | Undecaprenyl__diphosphatase | -
minor teichoic acid synthesis n30 | 30 H2O + 30 UDP-glucose + 30 UDP-N-acetyl-D-galactosamine → 60 H+ + 30 UDP + 30 UMP + minor teichoic acid acetylgalactosamine glucose phosphate n30, T. saccharolyticum specific | cytoplasm | - | - | -
UDP-N-acetyl-D-glucosamine2-epimerase(Hydrolysis) | H2O + UDP-N-acetyl-D-glucosamine ⇌ H+ + UDP + N-Acetyl-D-mannosamine | cytoplasm | 5.1.3.14 | UDP__N__acetylglucosamine_2__epimerase | -
UDP-N-acetylglucosamine1-carboxyvinyltransferase | Phosphoenolpyruvate + UDP-N-acetyl-D-glucosamine → Phosphate + UDP-N-acetyl-3-O-(1-carboxyvinyl)-D-glucosamine | cytoplasm | 2.5.1.7 | UDP__N__acetylglucosamine_1__carboxyvinyltransferase_0311 or UDP__N__acetylglucosamine_1__carboxyvinyltransferase_0438 or UDP__N__acetylglucosamine_1__carboxyvinyltransferase_1570 | -
UDP-N-acetylmuramoyl-L-alanyl-D-glutamatesynthetase | ATP + D-Glutamate + UDP-N-acetylmuramoyl-L-alanine → H+ + ADP + Phosphate + UDP-N-acetylmuramoyl-L-alanyl-D-glutamate | cytoplasm | 6.3.2.9 | UDP__N__acetylmuramoylalanine____D__glutamate_ligase | -
UDP-N-acetylmuramoyl-L-alanyl-D-glutamyl-meso-2,6-diaminopimelatesynthetase | ATP + meso-2,6-Diaminoheptanedioate + UDP-N-acetylmuramoyl-L-alanyl-D-glutamate → H+ + ADP + Phosphate + UDP-N-acetylmuramoyl-L-alanyl-D-gamma-glutamyl-meso-2,6-diaminopimelate | cytoplasm | 6.3.2.13 | UDP__N__acetylmuramoyl__L__alanyl__D__glutamate____2,6__diaminopimelate_ligase | -

Genes: phospholipid_glycerol_acyltransferase_1068, phospholipid_glycerol_acyltransferase_1876, D__alanine____D__alanine_ligase, cell_wall_hydrolase_autolysin_0330, cell_wall_hydrolase_SleB_0687, spore_cortex__lytic_enzyme, cell_wall_hydrolase_autolysin_0907, N__acetylmuramoyl__L__alanine_amidase_CwlD, cell_wall_hydrolase_SleB_1624, cell_wall_hydrolase_autolysin_2066, cell_wall_hydrolase_autolysin_2552, CDP__diacylglycerol/glycerol__3__phosphate_3__phosphatidyltransferase, Formate____tetrahydrofolate_ligase, Tsac_2045, Glutamate_racemase, Phospho__N__acetylmuramoyl__pentapeptide__transferase, phosphatidate_cytidylyltransferase, delta__aminolevulinic_acid_dehydratase, UDP__N__acetylmuramoyl__L__alanyl__D__glutamate____2,6__diaminopimelate_ligase, UDP__N__acetylglucosamine_2__epimerase, UDP__N__acetylglucosamine_1__carboxyvinyltransferase_0311, UDP__N__acetylglucosamine_1__carboxyvinyltransferase_0438, UDP__N__acetylglucosamine_1__carboxyvinyltransferase_1570, UDP__N__acetylmuramoylalanine____D__glutamate_ligase, Undecaprenyl__diphosphatase, Monogalactosyldiacylglycerol_synthase

Subsystem: Cell Envelope Biosynthesis